KBase model GCF_000220645.1: Glycerophospholipid metabolism
Organism: Methanococcus maripaludis X1
19 reactions and 2 genes.
The model file names no subsystems; reactions are grouped by the subsystem or pathway that their identifiers have in BiGG, VMH, KEGG or MetaCyc, so a group may be only a fragment of its pathway.

1. CDP-diacylglycerol synthetase (n-C14:1), EC 2.7.7.41
   CTP + 1,2-ditetradec-7-enoyl-sn-glycerol 3-phosphate ⇌ PPi + H+ + CDP-1,2-ditetradec-7-enoylglycerol  (cytosol)
   Genes: GYY_RS09215

2. Phosphatidylserine syntase (n-C14:1), EC 2.7.8.8
   L-Serine + CDP-1,2-ditetradec-7-enoylglycerol → CMP + 2 H+ + phosphatidylserine ditetradec-7-enoyl  (cytosol)
   Genes: pssA

3. CDP-diacylglycerol synthetase (n-C18:0), EC 2.7.7.41
   CTP + 1,2-dioctadecanoyl-sn-glycerol 3-phosphate ⇌ PPi + H+ + CDP-1,2-dioctadecanoylglycerol  (cytosol)
   Genes: GYY_RS09215

4. Phosphatidylserine syntase (n-C18:0), EC 2.7.8.8
   L-Serine + CDP-1,2-dioctadecanoylglycerol → CMP + 2 H+ + phosphatidylserine dioctadecanoyl  (cytosol)
   Genes: pssA

5. Phosphatidylserine decarboxylase (n-C18:0), EC 4.1.1.65
   2 H+ + phosphatidylserine dioctadecanoyl → CO2 + phosphatidylethanolamine dioctadecanoyl  (cytosol)

6. CDP-diacylglycerol synthetase (n-C12:0), EC 2.7.7.41
   CTP + 1,2-didodecanoyl-sn-glycerol 3-phosphate ⇌ PPi + H+ + CDP-1,2-didodecanoylglycerol  (cytosol)
   Genes: GYY_RS09215

7. Phosphatidylserine syntase (n-C12:0), EC 2.7.8.8
   L-Serine + CDP-1,2-didodecanoylglycerol → CMP + 2 H+ + phosphatidylserine didodecanoyl  (cytosol)
   Genes: pssA

8. CDP-diacylglycerol synthetase (n-C16:1), EC 2.7.7.41
   CTP + 1,2-dihexadec-9-enoyl-sn-glycerol 3-phosphate ⇌ PPi + H+ + CDP-1,2-dihexadec-9-enoylglycerol  (cytosol)
   Genes: GYY_RS09215

9. Phosphatidylserine syntase (n-C16:1), EC 2.7.8.8
   L-Serine + CDP-1,2-dihexadec-9-enoylglycerol → CMP + 2 H+ + phosphatidylserine dihexadec-9-enoyl  (cytosol)
   Genes: pssA

10. CDP-diacylglycerol synthetase (n-C18:1), EC 2.7.7.41
   CTP + 1,2-dioctadec-11-enoyl-sn-glycerol 3-phosphate ⇌ PPi + H+ + CDP-1,2-dioctadec-11-enoylglycerol  (cytosol)
   Genes: GYY_RS09215

11. Phosphatidylserine syntase (n-C18:1), EC 2.7.8.8
   L-Serine + CDP-1,2-dioctadec-11-enoylglycerol → CMP + 2 H+ + phosphatidylserine dioctadec-11-enoyl  (cytosol)
   Genes: pssA

12. CDP-diacylglycerol synthetase (n-C16:0), EC 2.7.7.41
   CTP + 1,2-dihexadecanoyl-sn-glycerol 3-phosphate ⇌ PPi + H+ + CDP-1,2-dihexadecanoylglycerol  (cytosol)
   Genes: GYY_RS09215

13. Phosphatidylserine syntase (n-C16:0), EC 2.7.8.8
   L-Serine + CDP-1,2-dihexadecanoylglycerol → CMP + 2 H+ + phosphatidylserine dihexadecanoyl  (cytosol)
   Genes: pssA

14. CDP-diacylglycerol synthetase (n-C14:0), EC 2.7.7.41
   CTP + 1,2-ditetradecanoyl-sn-glycerol 3-phosphate ⇌ PPi + H+ + CDP-1,2-ditetradecanoylglycerol  (cytosol)
   Genes: GYY_RS09215

15. Phosphatidylserine syntase (n-C14:0), EC 2.7.8.8
   L-Serine + CDP-1,2-ditetradecanoylglycerol → CMP + 2 H+ + phosphatidylserine ditetradecanoyl  (cytosol)
   Genes: pssA

16. sn-Glycerol-3-phosphate:NAD+ 2-oxidoreductase, EC 1.1.1.8, 1.1.1.94
   NADH + H+ + Glycerone-phosphate → NAD + Glycerol-3-phosphate  (cytosol)

17. Glycerophosphodiester phosphodiesterase (Glycerophosphoglycerol), EC 3.1.4.46
   H+ + Glycerol-3-phosphate + Glycerol → H2O + Glycerophosphoglycerol  (cytosol)

18. Lysophospholipase L2 (2-acylglycerophosphoglycerol, n-C18:0), EC 3.1.1.5
   H+ + ocdca + Glycerophosphoglycerol → H2O + 2-Acyl-sn-glycero-3-phosphoglycerol octadecanoyl  (cytosol)

19. Phospholipase A1 (phosphatidylglycerol, n-C18:0) (periplasm), EC 3.1.1.32
   H+ + ocdca + 2-Acyl-sn-glycero-3-phosphoglycerol octadecanoyl → H2O + Phosphatidylglycerol dioctadecanoyl  (cytosol)